GCA_003479805.1 (dienerlab/2026_strain_course): NAD de novo biosynthesis I (from aspartate)
Organism: an organism or community that the file does not name
9 reactions and 5 genes.

1. ATP:nicotinamide-nucleotide adenylyltransferase, EC 2.7.7.18
   ATP + Nicotinamide ribonucleotide <-> PPi + NAD  (cytosol)
   Genes: QUHV01000008_1_63

2. L-Aspartic acid:oxygen oxidoreductase (deaminating), EC 1.4.3.16
   H2O + O2 + L-Aspartate -> H2O2 + NH3 + Oxaloacetate  (cytosol)
   Genes: QUHV01000002_1_118

3. L-aspartate:oxygen oxidoreductase, EC 1.4.3.16
   O2 + L-Aspartate -> H+ + H2O2 + Iminoaspartate  (cytosol)
   Genes: QUHV01000002_1_118

4. glycerone phosphate:iminosuccinate alkyltransferase (cyclizing), EC 2.5.1.72
   Iminoaspartate + Glycerone-phosphate -> 2 H2O + Phosphate + Quinolinate  (cytosol)
   Genes: QUHV01000002_1_117

5. Nicotinate-nucleotide:pyrophosphate phosphoribosyltransferase (carboxylating), EC 2.4.2.19
   H+ + PRPP + Quinolinate -> PPi + CO2 + Nicotinate ribonucleotide  (cytosol)
   Genes: QUHV01000002_1_119

6. ATP:nicotinamide-nucleotide adenylyltransferase, EC 2.7.7.18
   ATP + Nicotinate ribonucleotide <-> PPi + Deamido-NAD  (cytosol)
   Genes: QUHV01000008_1_63

7. deamido-NAD+:ammonia ligase (AMP-forming), EC 6.3.5.1
   ATP + NH3 + Deamido-NAD -> PPi + 2 H+ + NAD + AMP  (cytosol)
   Genes: QUHV01000003_1_118

8. Deamido-NAD+:L-glutamine amido-ligase (AMP-forming), EC 6.3.5.1
   H2O + ATP + L-Glutamine + Deamido-NAD -> PPi + 2 H+ + NAD + AMP + L-Glutamate  (cytosol)
   Genes: QUHV01000003_1_118

9. L-aspartate : fumarate oxidoreductase (deaminating), EC 1.4.3.16
   L-Aspartate + Fumarate -> H+ + Iminoaspartate + Succinate  (cytosol)
   Genes: QUHV01000002_1_118

Genes: QUHV01000008_1_63, QUHV01000003_1_118, QUHV01000002_1_118, QUHV01000002_1_119, QUHV01000002_1_117